# 2-Oxocarboxylic acid metabolism - Veillonella nakazawae
KEGG pathway vnk01210
Organism: Veillonella nakazawae (Prokaryotes > Bacteria > other Bacillota > Veillonella)
Derived from the reference map by orthology, which does not show that the pathway is active here.
Only part of this genome's gene assignments is listed here.
Class: Pathway map

Valine/isoleucine biosynthesis, pyruvate => valine / 2-oxobutanoate => isoleucine (module M00019, complete in this genome):
Step 1: Pyruvate => (S)-2-Acetolactate. (S)-2-Acetolactate + CO2 <=> 2 Pyruvate (R00226, EC 2.2.1.6). Catalysed by acetolactate synthase I/II/III large subunit: VEIT17_05010, ilvB (VEIT17_14080); acetolactate synthase I/III small subunit: VEIT17_05020, VEIT17_14070.
Step 2: (S)-2-Acetolactate <=> 3-Hydroxy-3-methyl-2-oxobutanoic acid (R05071, EC 1.1.1.86). Catalysed by ketol-acid reductoisomerase: ilvC (VEIT17_14050).
Step 3: 3-Hydroxy-3-methyl-2-oxobutanoic acid => (R)-2,3-Dihydroxy-3-methylbutanoate. (R)-2,3-Dihydroxy-3-methylbutanoate + NADP+ <=> 3-Hydroxy-3-methyl-2-oxobutanoic acid + NADPH + H+ (R04440, EC 1.1.1.86). Catalysed by ketol-acid reductoisomerase: ilvC.
Alternative to steps 2-3: (S)-2-Acetolactate => (R)-2,3-Dihydroxy-3-methylbutanoate. (R)-2,3-Dihydroxy-3-methylbutanoate + NADP+ <=> (S)-2-Acetolactate + NADPH + H+ (R04439, EC 1.1.1.86). Catalysed by ketol-acid reductoisomerase: ilvC.
Step 4: (R)-2,3-Dihydroxy-3-methylbutanoate => 3-Methyl-2-oxobutanoic acid. (R)-2,3-Dihydroxy-3-methylbutanoate <=> 3-Methyl-2-oxobutanoic acid + H2O (R04441, EC 4.2.1.9). Catalysed by dihydroxy-acid dehydratase: ilvD (VEIT17_14100).
Step 5: 3-Methyl-2-oxobutanoic acid <=> L-Valine. L-Valine + 2-Oxoglutarate <=> 3-Methyl-2-oxobutanoic acid + L-Glutamate (R01214, EC 2.6.1.42). Catalysed by branched-chain amino acid aminotransferase: ilvE (VEIT17_10840).
Step 6: New starting compound: 2-Oxobutanoate => (S)-2-Aceto-2-hydroxybutanoate. Pyruvate + 2-Oxobutanoate <=> (S)-2-Aceto-2-hydroxybutanoate + CO2 (R08648, EC 2.2.1.6). Catalysed by acetolactate synthase I/II/III large subunit: VEIT17_05010, ilvB; acetolactate synthase I/III small subunit: VEIT17_05020, VEIT17_14070.
Step 7: (S)-2-Aceto-2-hydroxybutanoate <=> (R)-3-Hydroxy-3-methyl-2-oxopentanoate (R05069, EC 1.1.1.86). Catalysed by ketol-acid reductoisomerase: ilvC.
Step 8: (R)-3-Hydroxy-3-methyl-2-oxopentanoate => (R)-2,3-Dihydroxy-3-methylpentanoate. (R)-2,3-Dihydroxy-3-methylpentanoate + NADP+ <=> (R)-3-Hydroxy-3-methyl-2-oxopentanoate + NADPH + H+ (R05068, EC 1.1.1.86). Catalysed by ketol-acid reductoisomerase: ilvC.
Step 9: (R)-2,3-Dihydroxy-3-methylpentanoate => (S)-3-Methyl-2-oxopentanoic acid. (R)-2,3-Dihydroxy-3-methylpentanoate <=> (S)-3-Methyl-2-oxopentanoic acid + H2O (R05070, EC 4.2.1.9). Catalysed by dihydroxy-acid dehydratase: ilvD.
Step 10: (S)-3-Methyl-2-oxopentanoic acid <=> L-Isoleucine. L-Isoleucine + 2-Oxoglutarate <=> (S)-3-Methyl-2-oxopentanoic acid + L-Glutamate (R02199, EC 2.6.1.42). Catalysed by branched-chain amino acid aminotransferase: ilvE.

Leucine biosynthesis, 2-oxoisovalerate => 2-oxoisocaproate (module M00432, complete in this genome):
Step 1: 3-Methyl-2-oxobutanoic acid + Acetyl-CoA => alpha-Isopropylmalate. alpha-Isopropylmalate + CoA <=> Acetyl-CoA + 3-Methyl-2-oxobutanoic acid + H2O (R01213, EC 2.3.3.13). Catalysed by 2-isopropylmalate synthase: leuA (VEIT17_00910).
Step 2: alpha-Isopropylmalate => (2R,3S)-3-Isopropylmalate. alpha-Isopropylmalate <=> 2-Isopropylmaleate + H2O (R03968, EC 4.2.1.33). Catalysed by 3-isopropylmalate/(R)-2-methylmalate dehydratase large subunit: leuC (VEIT17_00920); 3-isopropylmalate/(R)-2-methylmalate dehydratase small subunit: VEIT17_00930. Then: (2R,3S)-3-Isopropylmalate <=> 2-Isopropylmaleate + H2O (R04001, EC 4.2.1.33). Catalysed by 3-isopropylmalate/(R)-2-methylmalate dehydratase large subunit: leuC; 3-isopropylmalate/(R)-2-methylmalate dehydratase small subunit: VEIT17_00930.
Step 3: (2R,3S)-3-Isopropylmalate => 4-Methyl-2-oxopentanoate. (2R,3S)-3-Isopropylmalate + NAD+ <=> (2S)-2-Isopropyl-3-oxosuccinate + NADH + H+ (R04426, EC 1.1.1.85). Catalysed by 3-isopropylmalate dehydrogenase: leuB (VEIT17_00940). Then: 4-Methyl-2-oxopentanoate + CO2 <=> (2S)-2-Isopropyl-3-oxosuccinate (R01652). Non-enzymatic.

Ornithine biosynthesis, glutamate => ornithine (module M00028, partly present):
Step 1: L-Glutamate => N-Acetyl-L-glutamate. Reaction R00259.
Step 2: N-Acetyl-L-glutamate => N-Acetyl-L-glutamate 5-phosphate. ATP + N-Acetyl-L-glutamate <=> ADP + N-Acetyl-L-glutamate 5-phosphate (R02649, EC 2.7.2.8). Catalysed by acetylglutamate kinase: argB (VEIT17_05090).
Step 3: N-Acetyl-L-glutamate 5-phosphate => N-Acetyl-L-glutamate 5-semialdehyde. N-Acetyl-L-glutamate 5-semialdehyde + Orthophosphate + NADP+ <=> N-Acetyl-L-glutamate 5-phosphate + NADPH + H+ (R03443, EC 1.2.1.38). Catalysed by N-acetyl-gamma-glutamyl-phosphate reductase: argC (VEIT17_05080).
Step 4: N-Acetyl-L-glutamate 5-semialdehyde => N-Acetylornithine. N-Acetylornithine + 2-Oxoglutarate <=> N-Acetyl-L-glutamate 5-semialdehyde + L-Glutamate (R02283, EC 2.6.1.11). Catalysed by acetylornithine/N-succinyldiaminopimelate aminotransferase: argM (VEIT17_05100).
Step 5: N-Acetylornithine => L-Ornithine. Reaction R00669 or R02282.

Isoleucine biosynthesis, pyruvate => 2-oxobutanoate (module M00535, partly present):
Step 1: Pyruvate => (R)-2-Methylmalate. Reaction R07399.
Step 2: (R)-2-Methylmalate => 2-Methylmaleate. (R)-2-Methylmalate <=> 2-Methylmaleate + H2O (R03896, EC 4.2.1.35). Catalysed by 3-isopropylmalate/(R)-2-methylmalate dehydratase large subunit: leuC; 3-isopropylmalate/(R)-2-methylmalate dehydratase small subunit: VEIT17_00930.
Step 3: 2-Methylmaleate => D-erythro-3-Methylmalate. 2-Methylmaleate + H2O <=> D-erythro-3-Methylmalate (R03898, EC 4.2.1.35). Catalysed by 3-isopropylmalate/(R)-2-methylmalate dehydratase large subunit: leuC; 3-isopropylmalate/(R)-2-methylmalate dehydratase small subunit: VEIT17_00930.
Step 4: D-erythro-3-Methylmalate => 2-Oxobutanoate. 2-Oxobutanoate + CO2 + NADH + H+ <=> D-erythro-3-Methylmalate + NAD+ (R00994, EC 1.1.1.85). Catalysed by 3-isopropylmalate dehydrogenase: leuB.

Further reactions:
L-Aspartate => 4-Phospho-L-aspartate. ATP + L-Aspartate <=> ADP + 4-Phospho-L-aspartate (R00480, EC 2.7.2.4). Catalysed by aspartate kinase: VEIT17_07060.
4-Phospho-L-aspartate => L-Aspartate 4-semialdehyde. L-Aspartate 4-semialdehyde + Orthophosphate + NADP+ <=> 4-Phospho-L-aspartate + NADPH + H+ (R02291, EC 1.2.1.11). Catalysed by aspartate-semialdehyde dehydrogenase: VEIT17_09010.
Links 2-Oxoglutarate + L-Phenylalanine and L-Glutamate + Phenylpyruvate. L-Phenylalanine + 2-Oxoglutarate <=> Phenylpyruvate + L-Glutamate (R00694, EC 2.6.1.1). Catalysed by aspartate aminotransferase: VEIT17_00670.
Links 2-Oxoglutarate + L-Tyrosine and L-Glutamate + 3-(4-Hydroxyphenyl)pyruvate. L-Tyrosine + 2-Oxoglutarate <=> 3-(4-Hydroxyphenyl)pyruvate + L-Glutamate (R00734, EC 2.6.1.1). Catalysed by aspartate aminotransferase: VEIT17_00670.
2-Oxoglutarate => Succinyl-CoA. 2 Reduced ferredoxin + Succinyl-CoA + CO2 + 2 H+ <=> 2 Oxidized ferredoxin + 2-Oxoglutarate + CoA (R01197, EC 1.2.7.11, 1.2.7.3). Catalysed by 2-oxoglutarate/2-oxoacid ferredoxin oxidoreductase subunit alpha: VEIT17_14320; 2-oxoglutarate/2-oxoacid ferredoxin oxidoreductase subunit beta: porB (VEIT17_14310).
Pyruvate => Acetyl-CoA. 2 Reduced ferredoxin + Acetyl-CoA + CO2 + 2 H+ <=> 2 Oxidized ferredoxin + Pyruvate + CoA (R01196, EC 1.2.7.1, 1.2.7.11). Catalysed by 2-oxoglutarate/2-oxoacid ferredoxin oxidoreductase subunit alpha: VEIT17_14320; 2-oxoglutarate/2-oxoacid ferredoxin oxidoreductase subunit beta: porB; pyruvate-ferredoxin/flavodoxin oxidoreductase: nifJ2 (VEIT17_13680).
Pyruvate => Acetyl-CoA. Pyruvate + CoA + Oxidized flavodoxin <=> Acetyl-CoA + CO2 + Reduced flavodoxin (R10866, EC 1.2.8.1). Catalysed by pyruvate-ferredoxin/flavodoxin oxidoreductase: nifJ2.
2-Oxobutanoate <=> (S)-2-Aminobutanoate. (S)-2-Aminobutanoate + 2-Oxoglutarate <=> 2-Oxobutanoate + L-Glutamate (R10991, EC 2.6.1.42). Catalysed by branched-chain amino acid aminotransferase: ilvE.
Oxaloacetate <=> L-Aspartate. L-Aspartate + 2-Oxoglutarate <=> Oxaloacetate + L-Glutamate (R00355, EC 2.6.1.1). Catalysed by aspartate aminotransferase: VEIT17_00670.
alpha-Isopropylmalate => (2R,3S)-3-Isopropylmalate. (2R,3S)-3-Isopropylmalate <=> alpha-Isopropylmalate (R10170, EC 4.2.1.33). Catalysed by 3-isopropylmalate/(R)-2-methylmalate dehydratase large subunit: leuC; 3-isopropylmalate/(R)-2-methylmalate dehydratase small subunit: VEIT17_00930.
(2R,3S)-3-Isopropylmalate => 4-Methyl-2-oxopentanoate. (2R,3S)-3-Isopropylmalate + NAD+ <=> 4-Methyl-2-oxopentanoate + CO2 + NADH + H+ (R10052, EC 1.1.1.85). Catalysed by 3-isopropylmalate dehydrogenase: leuB.
4-Methyl-2-oxopentanoate <=> L-Leucine. L-Leucine + 2-Oxoglutarate <=> 4-Methyl-2-oxopentanoate + L-Glutamate (R01090, EC 2.6.1.42). Catalysed by branched-chain amino acid aminotransferase: ilvE.
2-(2'-Methylthio)ethylmalic acid <=> 3-(2'-Methylthio)ethylmalic acid (R08620, EC 4.2.1.170). Catalysed by 3-isopropylmalate/(R)-2-methylmalate dehydratase large subunit: leuC.
Links 2-Oxo-5-methylthiopentanoic acid and Homomethionine. 2-Oxo-5-methylthiopentanoic acid + L-Amino acid <=> Homomethionine + 2-Oxo acid (R08622, EC 2.6.1.-). Catalysed by branched-chain amino acid aminotransferase: ilvE.
2-(3'-Methylthio)propylmalic acid <=> 3-(3'-Methylthio)propylmalic acid (R08624, EC 4.2.1.170). Catalysed by 3-isopropylmalate/(R)-2-methylmalate dehydratase large subunit: leuC.
Links 2-Oxo-6-methylthiohexanoic acid and Dihomomethionine. 2-Oxo-6-methylthiohexanoic acid + L-Amino acid <=> Dihomomethionine + 2-Oxo acid (R08626, EC 2.6.1.-). Catalysed by branched-chain amino acid aminotransferase: ilvE.
2-(4'-Methylthio)butylmalic acid <=> 3-(4'-Methylthio)butylmalic acid (R08628, EC 4.2.1.170). Catalysed by 3-isopropylmalate/(R)-2-methylmalate dehydratase large subunit: leuC.
2-(5'-Methylthio)pentylmalic acid <=> 3-(5'-Methylthio)pentylmalic acid (R08634, EC 4.2.1.170). Catalysed by 3-isopropylmalate/(R)-2-methylmalate dehydratase large subunit: leuC.
2-(6'-Methylthio)hexylmalic acid <=> 3-(6'-Methylthio)hexylmalic acid (R08641, EC 4.2.1.170). Catalysed by 3-isopropylmalate/(R)-2-methylmalate dehydratase large subunit: leuC.
2-(7'-Methylthio)heptylmalic acid <=> 3-(7'-Methylthio)heptylmalic acid (R08645, EC 4.2.1.170). Catalysed by 3-isopropylmalate/(R)-2-methylmalate dehydratase large subunit: leuC.

Modules complete in this genome:
Valine/isoleucine biosynthesis, pyruvate => valine / 2-oxobutanoate => isoleucine (M00019)
Leucine biosynthesis, 2-oxoisovalerate => 2-oxoisocaproate (M00432)
Pyruvate oxidation, pyruvate => acetyl-CoA (M00307)
